Metabolite Repair in an organism or community that the file does not name
Subsystem of SRR9205703.asm1 (Gibbons-Lab/2021_microbiome_course_data), a genome-scale metabolic model of an organism or community that the file does not name. It holds 8 reactions and 1 gene.
The model file names no subsystems; reactions are grouped by the subsystem or pathway that their identifiers have in BiGG, VMH, KEGG or MetaCyc, so a group may be only a fragment of its pathway.

1. NADH hydratase
   H2O + NADH => (R)-NADHX  (cytosol)
   Genes: k141_42_414 (can also be spontaneous)

2. NADHX epimerase
   Adenosine 5'-(3-{5-[(2S)-5-carbamoyl-2-hydroxy-3,4-dihydropyridin-1-yl]-5-deoxy-?-D-ribofuranosyl} dihydrogen diphosphate) <=> (R)-NADHX  (cytosol)

3. NADH hydratase
   H2O + NADH => Adenosine 5'-(3-{5-[(2S)-5-carbamoyl-2-hydroxy-3,4-dihydropyridin-1-yl]-5-deoxy-?-D-ribofuranosyl} dihydrogen diphosphate)  (cytosol)
   Genes: k141_42_414 (can also be spontaneous)

4. NADHX dehydratase
   ADP + Adenosine 5'-(3-{5-[(2S)-5-carbamoyl-2-hydroxy-3,4-dihydropyridin-1-yl]-5-deoxy-?-D-ribofuranosyl} dihydrogen diphosphate) => AMP + H+ + NADH + Phosphate  (cytosol)

5. NADPH hydratase
   H2O + NADPH => (R)-NADPHX  (cytosol)
   Genes: k141_42_414 (can also be spontaneous)

6. NADPHX epimerase
   (R)-NADPHX <=> (S)-NADPHX  (cytosol)

7. NADPHX dehydratase
   ADP + (S)-NADPHX => AMP + H+ + NADPH + Phosphate  (cytosol)

8. NADPH hydratase
   H2O + NADPH => (S)-NADPHX  (cytosol)
   Genes: k141_42_414 (can also be spontaneous)